One subsystem of Th1_Cell_SpecificModel (HelikarLab/COMO), a genome-scale metabolic model of Homo sapiens: 8 reactions and 97 genes.

1. ATP synthase (four protons for one ATP)
   ADP [mitochondrion] + 4 H+ [mitochondrial intermembrane space] + Orthophosphate [mitochondrion] => ATP [mitochondrion] + H2O [mitochondrion] + 3 H+ [mitochondrion]
   Genes: (((ATP5F1D) and (ATP5F1A) and (ATP5F1B) and (ATP5F1C) and (ATP5F1E))) and (((ATP5MG) and (NSF) and (ATP5PD) and (ATP5MF) and (ATP5PF) and (ATP5MC1) and (ATP5ME) and (ATP5PB)) or ((ATP5MC3) and (NSF) and (ATP5PB) and (ATP5PD) and (ATP5ME) and (ATP5MG) and (ATP5MF) and (ATP5PF)) or ((NSF) and (ATP5PB) and (ATP5PD) and (ATP5ME) and (ATP5MG) and (ATP5MC2) and (ATP5MF) and (ATP5PF)))

2. Complex Ii Reaction for Respiratory Chain
   FADH2 + Ubiquinone-10 => FAD + Ubiquinol-10  (mitochondrion)
   Genes: ((ETFDH) and (ETFB) and (ETFA)) or ((ETFB) and (ETFA))

3. Glycerophosphate Shuttle for Trasnfer of Reducing Equivalents
   FAD + Glycerol 3-Phosphate => Dihydroxyacetone Phosphate + FADH2  (mitochondrion)

4. NADH2 u10mi
   5 H+ [mitochondrion] + NADH [mitochondrion] + Ubiquinone-10 [mitochondrion] => 4 H+ [mitochondrial intermembrane space] + NAD+ [mitochondrion] + Ubiquinol-10 [mitochondrion]
   Genes: ((NDUFB9) and (NDUFS2) and (NDUFS1) and (NDUFA6) and (NDUFA12) and (NDUFB3) and (NDUFB4) and (NDUFS6) and (NDUFC2) and (NDUFA3) and (NDUFA1) and (NDUFS7) and (NDUFS8) and (NDUFB6) and (NDUFC1) and (NDUFA10) and (NDUFS5) and (NDUFB10) and (MT-ND3) and (TUSC3) and (NDUFS3) and (MT-ND6) and (MT-ND4L) and (NDUFB1) and (NDUFA7) and (NDUFV1) and (NDUFA5) and (MT-ND4) and (COXFA4) and (NDUFA13) and (NDUFB8) and (NDUFA9) and (NDUFA11) and (NDUFB5) and (NDUFS4) and (NDUFB7) and (MT-ND2) and (NDUFA2) and (NDUFA8) and (NDUFB2) and (MT-ND1) and (NDUFV3) and (NDUFAB1) and (NDUFV2) and (MT-ND5)) or ((NDUFB9) and (NDUFS2) and (NDUFS1) and (NDUFA6) and (NDUFA12) and (NDUFB3) and (NDUFB4) and (NDUFS6) and (NDUFC2) and (NDUFA3) and (NDUFS7) and (NDUFA1) and (NDUFS8) and (TUSC3) and (NDUFB6) and (NDUFC1) and (NDUFV3) and (NDUFA10) and (NDUFS5) and (MT-ND3) and (NDUFB10) and (NDUFS3) and (MT-ND6) and (MT-ND4L) and (NDUFB1) and (NDUFA7) and (NDUFA5) and (NDUFV1) and (MT-ND4) and (COXFA4) and (NDUFA13) and (NDUFB8) and (NDUFA9) and (NDUFB5) and (NDUFA11) and (NDUFS4) and (NDUFB7) and (MT-ND2) and (NDUFA2) and (NDUFA8) and (NDUFB2) and (NDUFAB1) and (MT-ND1) and (MT-ND5) and (NDUFV2) and (NDUFB11))

5. Inorganic Diphosphatase, EC 3.6.1.1
   H2O + Diphosphate => H+ + 2 Orthophosphate  (cytoplasm)
   Genes: PPA1 or LHPP

6. Inorganic Diphosphatase, EC 3.6.1.1
   H2O + Diphosphate => H+ + 2 Orthophosphate  (mitochondrion)
   Genes: PPA2

7. CYOOm3i
   4 Ferrocytochrome C [mitochondrion] + 7.92 H+ [mitochondrion] + Oxygen [mitochondrion] => 4 Ferricytochrome C [mitochondrion] + 1.96 H2O [mitochondrion] + 4 H+ [mitochondrial intermembrane space] + 0.02 Superoxide [mitochondrion]
   Genes: (COX8A) and (COX7A2) and (COX5B) and (COX4I1) and (COX8C) and (COX7A2L) and (COX7C) and (MT-CO1) and (COX7B) and (COX6A2) and (COX6C) and (MT-CO2) and (COX5A) and (COX6B2) and (MT-CO3) and (COX7B2) and (COX7A1) and (COX6B1) and (COX4I2) and (COX6A1)

8. CYOR u10mi
   2 Ferricytochrome C [mitochondrion] + 2 H+ [mitochondrion] + Ubiquinol-10 [mitochondrion] => 2 Ferrocytochrome C [mitochondrion] + 4 H+ [mitochondrial intermembrane space] + Ubiquinone-10 [mitochondrion]
   Genes: (UQCRC1) and (UQCRH) and (MT-CYB) and (UQCR10) and (UQCR11) and (UQCRC2) and (UQCRFS1) and (CYC1) and (UQCRQ) and (UQCRB)

Genes: ATP5F1D, ATP5F1A, ATP5F1B, ATP5F1C, ATP5F1E, ATP5MG, NSF, ATP5PD, ATP5MF, ATP5PF, ATP5MC1, ATP5ME, ATP5PB, ATP5MC3, ATP5MC2, COX8A, COX7A2, COX5B, COX4I1, COX8C, COX7A2L, COX7C, MT-CO1, COX7B, COX6A2, COX6C, MT-CO2, COX5A, COX6B2, MT-CO3, COX7B2, COX7A1, COX6B1, COX4I2, COX6A1, UQCRC1, UQCRH, MT-CYB, UQCR10, UQCR11, UQCRC2, UQCRFS1, CYC1, UQCRQ, UQCRB, ETFDH, ETFB, ETFA, NDUFB9, NDUFS2, NDUFS1, NDUFA6, NDUFA12, NDUFB3, NDUFB4, NDUFS6, NDUFC2, NDUFA3, NDUFA1, NDUFS7, NDUFS8, NDUFB6, NDUFC1, NDUFA10, NDUFS5, NDUFB10, MT-ND3, TUSC3, NDUFS3, MT-ND6, MT-ND4L, NDUFB1, NDUFA7, NDUFV1, NDUFA5, MT-ND4, COXFA4, NDUFA13, NDUFB8, NDUFA9, NDUFA11, NDUFB5, NDUFS4, NDUFB7, MT-ND2, NDUFA2, NDUFA8, NDUFB2, MT-ND1, NDUFV3, NDUFAB1, NDUFV2, MT-ND5, NDUFB11, PPA1, LHPP, PPA2

Subsystem: Oxidative phosphorylation